Model Exported from COBRA Toolbox (hongzhonglu/yeast_GEM_multi_omics_analysis): Transport [erm, er]
Organism: Saccharomyces cerevisiae S288C
4 reactions.

reaction | equation | compartment | EC | gene rule | PMID
r_3937: lignoceric acid transport, ER membrane-ER | lignoceric acid (s_2869) <-> lignoceric acid (s_1085) | cytoplasm | - | - | -
r_3938: cerotic acid transport, ER membrane-ER | cerotic acid (s_2870) <-> cerotic acid (s_0507) | cytoplasm | - | - | -
r_3939: ergosterol transport, ER-ER membrane | ergosterol (s_0667) <-> ergosterol (s_3441) | cytoplasm | - | - | -
r_3940: phosphate transport, ER-ER membrane | phosphate (s_1323) -> phosphate (s_2966) | cytoplasm | - | - | -